One subsystem of Path2Models BMID000000141795, a genome-scale metabolic model of Thermococcus gammatolerans (strain DSM 15229 / JCM 11827 / EJ3): 4 reactions and 6 genes.
The model assigns no subsystems; reactions are grouped by the KEGG pathway of their KEGG reaction, so a group may be only a fragment of its pathway. Arrows are two-way because the pipeline did not curate directions.

reaction | equation | compartment | EC | gene rule | PMID
1D-myo-inositol-3-phosphate lyase (isomerizing) | beta-D-glucose 6-phosphate(2-) <-> 1D-myo-inositol 3-phosphate(2-) | intracellular | 5.5.1.4 | TGAM_RS09355 or MetaCyc_GHFT_1886_MONOMER | -
1D-myo-Inositol 3-phosphate phosphohydrolase | H2O + 1D-myo-inositol 3-phosphate(2-) <-> myo-inositol + phosphate | intracellular | 3.1.3.25 | TGAM_RS07110 or MetaCyc_GHFT_1431_MONOMER | -
dTTP:alpha-D-glucose-1-phosphate thymidylyltransferase | H(+) + diphosphate(3-) + dTDP-alpha-D-glucose <-> H(+) + dTTP(3-) + alpha-D-glucose 1-phosphate(2-) | intracellular | 2.7.7.24, 2.7.7.33 | TGAM_RS00090 | -
alpha-D-Glucose 1-phosphate 1,6-phosphomutase | beta-D-glucose 6-phosphate(2-) <-> alpha-D-glucose 1-phosphate(2-) | intracellular | 5.4.2.2, 5.4.2.5 | glmM | -

Genes: TGAM_RS07110, MetaCyc_GHFT_1431_MONOMER, TGAM_RS09355, MetaCyc_GHFT_1886_MONOMER, TGAM_RS00090, glmM

Subsystem: Streptomycin biosynthesis